Pathway: Fatty acid metabolism - Helicobacter pylori oki673
KEGG pathway hpyg01212
Organism: Helicobacter pylori oki673 (Prokaryotes > Bacteria > Campylobacterota > Helicobacter)
Derived from the reference map by orthology, which does not show that the pathway is active here.
Only part of this genome's gene assignments is listed here.
Class: Pathway map

## Fatty acid biosynthesis, elongation (module M00083, complete in this genome)
1. Acetyl-[acyl-carrier protein] + Malonyl-[acyl-carrier protein] => Acetoacetyl-[acp]. Acetyl-[acyl-carrier protein] + Malonyl-[acyl-carrier protein] <=> Acetoacetyl-[acp] + CO2 + Acyl-carrier protein (R04355, EC 2.3.1.179). Catalysed by 3-oxoacyl-[acyl-carrier-protein] synthase II: HPOKI673_02840.
2. Acetoacetyl-[acp] => (3R)-3-Hydroxybutanoyl-[acyl-carrier protein]. (3R)-3-Hydroxybutanoyl-[acyl-carrier protein] + NADP+ <=> Acetoacetyl-[acp] + NADPH + H+ (R04533, EC 1.1.1.100). Catalysed by 3-oxoacyl-[acyl-carrier protein] reductase: HPOKI673_02855.
3. (3R)-3-Hydroxybutanoyl-[acyl-carrier protein] => But-2-enoyl-[acyl-carrier protein]. (3R)-3-Hydroxybutanoyl-[acyl-carrier protein] <=> But-2-enoyl-[acyl-carrier protein] + H2O (R04428, EC 4.2.1.59). Catalysed by 3-hydroxyacyl-[acyl-carrier-protein] dehydratase: HPOKI673_06925.
4. But-2-enoyl-[acyl-carrier protein] => Butyryl-[acp]. Butyryl-[acp] + NAD+ <=> But-2-enoyl-[acyl-carrier protein] + NADH + H+ (R04429, EC 1.3.1.9). Catalysed by enoyl-[acyl-carrier protein] reductase I: HPOKI673_01050. Alternatively: Butyryl-[acp] + NADP+ <=> But-2-enoyl-[acyl-carrier protein] + NADPH + H+ (R04430, EC 1.3.1.10). Catalysed by enoyl-[acyl-carrier protein] reductase I: HPOKI673_01050.
5. Butyryl-[acp] + Malonyl-[acyl-carrier protein] => 3-Oxohexanoyl-[acp]. Butyryl-[acp] + Malonyl-[acyl-carrier protein] <=> 3-Oxohexanoyl-[acp] + CO2 + Acyl-carrier protein (R04952, EC 2.3.1.179). Catalysed by 3-oxoacyl-[acyl-carrier-protein] synthase II: HPOKI673_02840.
6. 3-Oxohexanoyl-[acp] => (3R)-3-Hydroxyhexanoyl-[acyl-carrier protein]. (3R)-3-Hydroxyhexanoyl-[acyl-carrier protein] + NADP+ <=> 3-Oxohexanoyl-[acp] + NADPH + H+ (R04953, EC 1.1.1.100). Catalysed by 3-oxoacyl-[acyl-carrier protein] reductase: HPOKI673_02855.
7. (3R)-3-Hydroxyhexanoyl-[acyl-carrier protein] => trans-Hex-2-enoyl-[acp]. (3R)-3-Hydroxyhexanoyl-[acyl-carrier protein] <=> trans-Hex-2-enoyl-[acp] + H2O (R04954, EC 4.2.1.59). Catalysed by 3-hydroxyacyl-[acyl-carrier-protein] dehydratase: HPOKI673_06925.
8. trans-Hex-2-enoyl-[acp] => Hexanoyl-[acp]. Hexanoyl-[acp] + NAD+ <=> trans-Hex-2-enoyl-[acp] + NADH + H+ (R04955, EC 1.3.1.9). Catalysed by enoyl-[acyl-carrier protein] reductase I: HPOKI673_01050. Alternatively: Hexanoyl-[acp] + NADP+ <=> trans-Hex-2-enoyl-[acp] + NADPH + H+ (R04956, EC 1.3.1.10). Catalysed by enoyl-[acyl-carrier protein] reductase I: HPOKI673_01050.
9. Hexanoyl-[acp] + Malonyl-[acyl-carrier protein] => 3-Oxooctanoyl-[acp]. Hexanoyl-[acp] + Malonyl-[acyl-carrier protein] <=> 3-Oxooctanoyl-[acp] + CO2 + Acyl-carrier protein (R04957, EC 2.3.1.179). Catalysed by 3-oxoacyl-[acyl-carrier-protein] synthase II: HPOKI673_02840.
10. 3-Oxooctanoyl-[acp] => (3R)-3-Hydroxyoctanoyl-[acyl-carrier protein]. (3R)-3-Hydroxyoctanoyl-[acyl-carrier protein] + NADP+ <=> 3-Oxooctanoyl-[acp] + NADPH + H+ (R04536, EC 1.1.1.100). Catalysed by 3-oxoacyl-[acyl-carrier protein] reductase: HPOKI673_02855.
11. (3R)-3-Hydroxyoctanoyl-[acyl-carrier protein] => trans-Oct-2-enoyl-[acp]. (3R)-3-Hydroxyoctanoyl-[acyl-carrier protein] <=> trans-Oct-2-enoyl-[acp] + H2O (R04537, EC 4.2.1.59). Catalysed by 3-hydroxyacyl-[acyl-carrier-protein] dehydratase: HPOKI673_06925.
12. trans-Oct-2-enoyl-[acp] => Octanoyl-[acp]. Octanoyl-[acp] + NAD+ <=> trans-Oct-2-enoyl-[acp] + NADH + H+ (R04958, EC 1.3.1.9). Catalysed by enoyl-[acyl-carrier protein] reductase I: HPOKI673_01050. Alternatively: Octanoyl-[acp] + NADP+ <=> trans-Oct-2-enoyl-[acp] + NADPH + H+ (R04959, EC 1.3.1.10). Catalysed by enoyl-[acyl-carrier protein] reductase I: HPOKI673_01050.
13. Octanoyl-[acp] + Malonyl-[acyl-carrier protein] => 3-Oxodecanoyl-[acp]. Octanoyl-[acp] + Malonyl-[acyl-carrier protein] <=> 3-Oxodecanoyl-[acp] + CO2 + Acyl-carrier protein (R04960, EC 2.3.1.179). Catalysed by 3-oxoacyl-[acyl-carrier-protein] synthase II: HPOKI673_02840.
14. 3-Oxodecanoyl-[acp] => (3R)-3-Hydroxydecanoyl-[acyl-carrier protein]. (3R)-3-Hydroxydecanoyl-[acyl-carrier protein] + NADP+ <=> 3-Oxodecanoyl-[acp] + NADPH (R04534, EC 1.1.1.100). Catalysed by 3-oxoacyl-[acyl-carrier protein] reductase: HPOKI673_02855.
15. (3R)-3-Hydroxydecanoyl-[acyl-carrier protein] => trans-Dec-2-enoyl-[acp]. (3R)-3-Hydroxydecanoyl-[acyl-carrier protein] <=> trans-Dec-2-enoyl-[acp] + H2O (R04535, EC 4.2.1.59). Catalysed by 3-hydroxyacyl-[acyl-carrier-protein] dehydratase: HPOKI673_06925.
16. trans-Dec-2-enoyl-[acp] => Decanoyl-[acp]. Decanoyl-[acp] + NAD+ <=> trans-Dec-2-enoyl-[acp] + NADH + H+ (R04961, EC 1.3.1.9). Catalysed by enoyl-[acyl-carrier protein] reductase I: HPOKI673_01050. Alternatively: Decanoyl-[acp] + NADP+ <=> trans-Dec-2-enoyl-[acp] + NADPH + H+ (R04962, EC 1.3.1.10). Catalysed by enoyl-[acyl-carrier protein] reductase I: HPOKI673_01050.
17. Decanoyl-[acp] + Malonyl-[acyl-carrier protein] => 3-Oxododecanoyl-[acp]. Decanoyl-[acp] + Malonyl-[acyl-carrier protein] <=> 3-Oxododecanoyl-[acp] + CO2 + Acyl-carrier protein (R04963, EC 2.3.1.179). Catalysed by 3-oxoacyl-[acyl-carrier-protein] synthase II: HPOKI673_02840.
18. 3-Oxododecanoyl-[acp] => (3R)-3-Hydroxydodecanoyl-[acyl-carrier protein]. (3R)-3-Hydroxydodecanoyl-[acyl-carrier protein] + NADP+ <=> 3-Oxododecanoyl-[acp] + NADPH + H+ (R04964, EC 1.1.1.100). Catalysed by 3-oxoacyl-[acyl-carrier protein] reductase: HPOKI673_02855.
19. (3R)-3-Hydroxydodecanoyl-[acyl-carrier protein] => trans-Dodec-2-enoyl-[acp]. (3R)-3-Hydroxydodecanoyl-[acyl-carrier protein] <=> trans-Dodec-2-enoyl-[acp] + H2O (R04965, EC 4.2.1.59). Catalysed by 3-hydroxyacyl-[acyl-carrier-protein] dehydratase: HPOKI673_06925.
20. trans-Dodec-2-enoyl-[acp] => Dodecanoyl-[acyl-carrier protein]. Dodecanoyl-[acyl-carrier protein] + NAD+ <=> trans-Dodec-2-enoyl-[acp] + NADH + H+ (R04724, EC 1.3.1.9). Catalysed by enoyl-[acyl-carrier protein] reductase I: HPOKI673_01050. Alternatively: Dodecanoyl-[acyl-carrier protein] + NADP+ <=> trans-Dodec-2-enoyl-[acp] + NADPH + H+ (R04725, EC 1.3.1.10). Catalysed by enoyl-[acyl-carrier protein] reductase I: HPOKI673_01050.
21. Dodecanoyl-[acyl-carrier protein] + Malonyl-[acyl-carrier protein] => 3-Oxotetradecanoyl-[acp]. Dodecanoyl-[acyl-carrier protein] + Malonyl-[acyl-carrier protein] <=> 3-Oxotetradecanoyl-[acp] + CO2 + Acyl-carrier protein (R04726, EC 2.3.1.179). Catalysed by 3-oxoacyl-[acyl-carrier-protein] synthase II: HPOKI673_02840.
22. 3-Oxotetradecanoyl-[acp] => (3R)-3-Hydroxytetradecanoyl-[acyl-carrier protein]. (3R)-3-Hydroxytetradecanoyl-[acyl-carrier protein] + NADP+ <=> 3-Oxotetradecanoyl-[acp] + NADPH + H+ (R04566, EC 1.1.1.100). Catalysed by 3-oxoacyl-[acyl-carrier protein] reductase: HPOKI673_02855.
23. (3R)-3-Hydroxytetradecanoyl-[acyl-carrier protein] => trans-Tetradec-2-enoyl-[acp]. (3R)-3-Hydroxytetradecanoyl-[acyl-carrier protein] <=> trans-Tetradec-2-enoyl-[acp] + H2O (R04568, EC 4.2.1.59). Catalysed by 3-hydroxyacyl-[acyl-carrier-protein] dehydratase: HPOKI673_06925.
24. trans-Tetradec-2-enoyl-[acp] => Tetradecanoyl-[acp]. Tetradecanoyl-[acp] + NAD+ <=> trans-Tetradec-2-enoyl-[acp] + NADH + H+ (R04966, EC 1.3.1.9). Catalysed by enoyl-[acyl-carrier protein] reductase I: HPOKI673_01050. Alternatively: Tetradecanoyl-[acp] + NADP+ <=> trans-Tetradec-2-enoyl-[acp] + NADPH + H+ (R04967, EC 1.3.1.10). Catalysed by enoyl-[acyl-carrier protein] reductase I: HPOKI673_01050.
25. Tetradecanoyl-[acp] + Malonyl-[acyl-carrier protein] => 3-Oxohexadecanoyl-[acp]. Tetradecanoyl-[acp] + Malonyl-[acyl-carrier protein] <=> 3-Oxohexadecanoyl-[acp] + CO2 + Acyl-carrier protein (R04968, EC 2.3.1.179). Catalysed by 3-oxoacyl-[acyl-carrier-protein] synthase II: HPOKI673_02840.
26. 3-Oxohexadecanoyl-[acp] => (3R)-3-Hydroxypalmitoyl-[acyl-carrier protein]. (3R)-3-Hydroxypalmitoyl-[acyl-carrier protein] + NADP+ <=> 3-Oxohexadecanoyl-[acp] + NADPH + H+ (R04543, EC 1.1.1.100). Catalysed by 3-oxoacyl-[acyl-carrier protein] reductase: HPOKI673_02855.
27. (3R)-3-Hydroxypalmitoyl-[acyl-carrier protein] => trans-Hexadec-2-enoyl-[acp]. (3R)-3-Hydroxypalmitoyl-[acyl-carrier protein] <=> trans-Hexadec-2-enoyl-[acp] + H2O (R04544, EC 4.2.1.59). Catalysed by 3-hydroxyacyl-[acyl-carrier-protein] dehydratase: HPOKI673_06925.
28. trans-Hexadec-2-enoyl-[acp] => Hexadecanoyl-[acp]. Hexadecanoyl-[acp] + NAD+ <=> trans-Hexadec-2-enoyl-[acp] + NADH + H+ (R04969, EC 1.3.1.9). Catalysed by enoyl-[acyl-carrier protein] reductase I: HPOKI673_01050. Alternatively: Hexadecanoyl-[acp] + NADP+ <=> trans-Hexadec-2-enoyl-[acp] + NADPH + H+ (R04970, EC 1.3.1.10). Catalysed by enoyl-[acyl-carrier protein] reductase I: HPOKI673_01050.

## Fatty acid biosynthesis, initiation (module M00082, partly present)
1. Acetyl-CoA => Malonyl-CoA. ATP + Acetyl-CoA + HCO3- <=> ADP + Orthophosphate + Malonyl-CoA (R00742, EC 6.4.1.2). Catalysed by acetyl-CoA carboxylase, biotin carboxylase subunit: HPOKI673_05375; acetyl-CoA carboxylase carboxyl transferase subunit alpha: HPOKI673_02835; acetyl-CoA carboxylase carboxyl transferase subunit beta: HPOKI673_04835; acetyl-CoA carboxylase biotin carboxyl carrier protein: HPOKI673_05370.
2. Malonyl-CoA => Malonyl-[acyl-carrier protein]. Reaction R01626.
3. From the substrate of step 1: Acetyl-CoA => Acetyl-[acyl-carrier protein]. Reaction R01624.
4. Acetyl-[acyl-carrier protein] + Malonyl-[acyl-carrier protein] => Acetoacetyl-[acp]. Reaction R04355 (HPOKI673_02840), as in step 1 of module M00083.
* Alternative to steps 3-4: Acetyl-CoA + Malonyl-[acyl-carrier protein] => Acetoacetyl-[acp]. Acetyl-CoA + Malonyl-[acyl-carrier protein] <=> Acetoacetyl-[acp] + CoA + CO2 (R10707, EC 2.3.1.180). Catalysed by 3-oxoacyl-[acyl-carrier-protein] synthase III: HPOKI673_01085.

## Further reactions
* 3-Oxohexanoyl-CoA <=> Butanoyl-CoA + Acetyl-CoA. Acetyl-CoA + Butanoyl-CoA <=> CoA + 3-Oxohexanoyl-CoA (R01177, EC 2.3.1.9). Catalysed by acetyl-CoA C-acetyltransferase: HPOKI673_03490.
* Acetoacetyl-CoA <=> Acetyl-CoA. 2 Acetyl-CoA <=> CoA + Acetoacetyl-CoA (R00238, EC 2.3.1.9). Catalysed by acetyl-CoA C-acetyltransferase: HPOKI673_03490.
* Hexadecanoyl-[acp] => 3-Oxostearoyl-[acp]. Hexadecanoyl-[acp] + Malonyl-[acyl-carrier protein] <=> 3-Oxostearoyl-[acp] + Acyl-carrier protein + CO2 (R07762, EC 2.3.1.179). Catalysed by 3-oxoacyl-[acyl-carrier-protein] synthase II: HPOKI673_02840.
* 3-Oxostearoyl-[acp] => (3R)-3-Hydroxyoctadecanoyl-[acyl-carrier protein]. 3-Oxostearoyl-[acp] + NADPH + H+ <=> (3R)-3-Hydroxyoctadecanoyl-[acyl-carrier protein] + NADP+ (R07763, EC 1.1.1.100). Catalysed by 3-oxoacyl-[acyl-carrier protein] reductase: HPOKI673_02855.
* (3R)-3-Hydroxyoctadecanoyl-[acyl-carrier protein] => (2E)-Octadecenoyl-[acp]. (3R)-3-Hydroxyoctadecanoyl-[acyl-carrier protein] <=> (2E)-Octadecenoyl-[acp] + H2O (R07764, EC 2.3.1.-, 4.2.1.-). Catalysed by 3-hydroxyacyl-[acyl-carrier-protein] dehydratase: HPOKI673_06925.
* (2E)-Octadecenoyl-[acp] => Octadecanoyl-[acyl-carrier protein]. (2E)-Octadecenoyl-[acp] + NADH + H+ <=> Octadecanoyl-[acyl-carrier protein] + NAD+ (R07765, EC 1.3.1.9). Catalysed by enoyl-[acyl-carrier protein] reductase I: HPOKI673_01050.

## Modules complete in this genome
* Fatty acid biosynthesis, elongation (M00083)
